Reactions with no subsystem in an organism or community that the file does not name (part 2 of 2)
Subsystem of filtered-Reactions.tbl (DriesClose/Validation-PaRMMoSaHN), a genome-scale metabolic model of an organism or community that the file does not name. It holds 238 reactions and 125 genes.

110. potassium sodium antiporter (rxn10820_c0)
   Na+ [extracellular space] + K+ [cytosol] <-> Na+ [cytosol] + K+ [extracellular space]
   Genes: NOEMGP_04310 or NOEMGP_09575 or NOEMGP_13125 or NOEMGP_14595 or NOEMGP_20220 or NOEMGP_22300
   MetaNetX MNXR101907

111. L-arabinose transport via ABC system (rxn10822_c0)
   H2O [cytosol] + ATP [cytosol] + D-Arabinose [extracellular space] -> H+ [cytosol] + ADP [cytosol] + Phosphate [cytosol] + D-Arabinose [cytosol]
   Genes: NOEMGP_00325 or NOEMGP_06730 or NOEMGP_07875 or NOEMGP_08330

112. ATP phosphohydrolase (disaccharide-importing) (rxn10833_c0), EC 3.6.3.18
   H2O [cytosol] + ATP [cytosol] + Maltoheptaose [extracellular space] -> H+ [cytosol] + ADP [cytosol] + Phosphate [cytosol] + Maltoheptaose [cytosol]
   Genes: NOEMGP_08330

113. ATP phosphohydrolase (disaccharide-importing) (rxn10839_c0), EC 3.6.3.18
   H2O [cytosol] + ATP [cytosol] + TRHL [extracellular space] -> H+ [cytosol] + ADP [cytosol] + Phosphate [cytosol] + TRHL [cytosol]
   Genes: NOEMGP_00115 or NOEMGP_08330 or NOEMGP_15755

114. ATP phosphohydrolase (polar-amino-acid-importing) (rxn10862_c0), EC 3.6.3.21
   H2O [cytosol] + ATP [cytosol] + Glycine [extracellular space] -> H+ [cytosol] + ADP [cytosol] + Phosphate [cytosol] + Glycine [cytosol]
   Genes: NOEMGP_02210 or NOEMGP_04320 or NOEMGP_09565

115. ATP phosphohydrolase (polar-amino-acid-importing) (rxn10883_c0), EC 3.6.3.21
   H2O [cytosol] + ATP [cytosol] + L-Serine [extracellular space] -> H+ [cytosol] + ADP [cytosol] + Phosphate [cytosol] + L-Serine [cytosol]
   Genes: NOEMGP_02210 or NOEMGP_09360

116. rxn11140 (rxn11140_c0)
   H2O [cytosol] + ATP [cytosol] + Maltodextrin [extracellular space] -> H+ [cytosol] + ADP [cytosol] + Phosphate [cytosol] + Maltodextrin [cytosol]
   Genes: NOEMGP_08330 or NOEMGP_15755

117. phosphate ABC transporter permease protein (rxn11268_c0)
   3 H+ [cytosol] + PPi [cytosol] -> 3 H+ [extracellular space] + PPi [extracellular space]
   Genes: NOEMGP_10755

118. transport of lactate [extraorganism-cytosol](secondary symport) (rxn12365_c0)
   H+ [extracellular space] + L-Lactate [periplasm] <-> H+ [cytosol] + L-Lactate [cytosol]
   Genes: NOEMGP_10720 or NOEMGP_11985

119. L-lactate reversible transport via proton symport (rxn05602_c0)
   H+ [extracellular space] + L-Lactate [extracellular space] <-> H+ [cytosol] + L-Lactate [cytosol]
   Genes: NOEMGP_10720 or NOEMGP_11985
   MetaNetX MNXR101277

120. L-lactate transport out via proton antiport (rxn10818_c0)
   L-Lactate [cytosol] + H+ [extracellular space] -> H+ [cytosol] + L-Lactate [extracellular space]
   Genes: NOEMGP_10720 or NOEMGP_11985

121. transport of fumarate [extraorganism-cytosol](secondary symport) (rxn12423_c0)
   H+ [extracellular space] + Fumarate [periplasm] <-> H+ [cytosol] + Fumarate [cytosol]
   Genes: NOEMGP_14620 or NOEMGP_15230 or NOEMGP_22300

122. Transport of dicarboxylates, extracellular (rxn05561_c0), EC 2.A.56.-.-
   2 H+ [extracellular space] + Fumarate [extracellular space] <-> 2 H+ [cytosol] + Fumarate [cytosol]
   Genes: NOEMGP_14620 or NOEMGP_15230 or NOEMGP_22300

123. FUMt3 (rxn10901_c0)
   Fumarate [cytosol] + H+ [extracellular space] -> H+ [cytosol] + Fumarate [extracellular space]
   Genes: NOEMGP_14620 or NOEMGP_15230 or NOEMGP_22300

124. transport of p-hydroxybenzoate [extraorganism-cytosol](secondary symport) (rxn12433_c0)
   H+ [extracellular space] + 4-Hydroxybenzoate [periplasm] <-> H+ [cytosol] + 4-Hydroxybenzoate [cytosol]
   Genes: NOEMGP_15275

125. 4-Hydroxybenzoate transport via proton symport (rxn12549_c0)
   H+ [extracellular space] + 4-Hydroxybenzoate [extracellular space] <-> H+ [cytosol] + 4-Hydroxybenzoate [cytosol]
   Genes: NOEMGP_15275

126. transport of benzoate [periplasm-cytosol](secondary symport) irreversible (rxn12435_c0)
   H+ [extracellular space] + Benzoate [extracellular space] <-> H+ [cytosol] + Benzoate [cytosol]
   Genes: NOEMGP_15275 or NOEMGP_22300

127. transport of l-tyrosine [extraorganism-cytosol](secondary symport) (rxn12459_c0)
   H+ [extracellular space] + L-Tyrosine [periplasm] <-> H+ [cytosol] + L-Tyrosine [cytosol]
   Genes: NOEMGP_01045 or NOEMGP_05125

128. TYRt6 (rxn05301_c0), EC 2.A.3.1.-
   H+ [extracellular space] + L-Tyrosine [extracellular space] <-> H+ [cytosol] + L-Tyrosine [cytosol]
   Genes: NOEMGP_01045 or NOEMGP_05125
   MetaNetX MNXR105003

129. L-tyrosine transport in via proton antiport (vacuolar) (rxn13411_c0)
   L-Tyrosine [cytosol] + H+ [extracellular space] -> H+ [cytosol] + L-Tyrosine [extracellular space]
   Genes: NOEMGP_01045 or NOEMGP_05125

130. transport of fe+2 [extraorganism-cytosol](secondary symport) (rxn12504_c0)
   H+ [extracellular space] + Fe2+ [periplasm] -> H+ [cytosol] + Fe2+ [cytosol]
   Genes: NOEMGP_06445

131. Transport of Fe2+ (rxn08473_c0)
   H+ [extracellular space] + Fe2+ [extracellular space] <-> H+ [cytosol] + Fe2+ [cytosol]
   Genes: NOEMGP_06445
   MetaNetX MNXR99501

132. iron (Fe+2) transport out via proton antiport (periplasm) (rxn08474_c0)
   H+ [extracellular space] + Fe2+ [cytosol] -> H+ [cytosol] + Fe2+ [extracellular space]
   Genes: NOEMGP_06445
   MetaNetX MNXR99506

133. iron (II) transport via ABC system (rxn05555_c0)
   H2O [cytosol] + ATP [cytosol] + Fe2+ [extracellular space] -> H+ [cytosol] + ADP [cytosol] + Phosphate [cytosol] + Fe2+ [cytosol]
   Genes: NOEMGP_00145 or NOEMGP_01235 or NOEMGP_05190 or NOEMGP_05380 or NOEMGP_11965 or NOEMGP_13585 or NOEMGP_14830 or NOEMGP_15755 or NOEMGP_17700 or NOEMGP_18965 or NOEMGP_19085 or NOEMGP_19090 or NOEMGP_21585

134. Itaconate transport via proton symport (rxn12562_c0)
   2 H+ [extracellular space] + Itaconate [extracellular space] <-> 2 H+ [cytosol] + Itaconate [cytosol]
   Genes: NOEMGP_15230 or NOEMGP_22300

135. NADH-Ubiquinone Oxidoreductase (Na+ translocating) (rxn13753_c0)
   H+ [cytosol] + NADH [cytosol] + 2 Na+ [cytosol] + Ubiquinone-8 [cytosol] -> NAD [cytosol] + 2 Na+ [extracellular space] + Ubiquinol-8 [cytosol]
   Genes: NOEMGP_01045 or NOEMGP_01175 or NOEMGP_01790 or NOEMGP_03295 or NOEMGP_04310 or NOEMGP_04340 or NOEMGP_06520 or NOEMGP_06980 or NOEMGP_07360 or NOEMGP_07985 or NOEMGP_09050 or NOEMGP_09060 or NOEMGP_10720 or NOEMGP_11095 or NOEMGP_11985 or NOEMGP_12825 or NOEMGP_14575 or NOEMGP_14595 or NOEMGP_15275 or NOEMGP_15385 or NOEMGP_17035 or NOEMGP_18220 or NOEMGP_20045 or NOEMGP_20145 or NOEMGP_20220 or NOEMGP_21135 or NOEMGP_22300 or NOEMGP_22520

136. 4-Aminobutyrate transport via ABC system (rxn13794_c0)
   H2O [cytosol] + ATP [cytosol] + GABA [extracellular space] -> H+ [cytosol] + ADP [cytosol] + Phosphate [cytosol] + GABA [cytosol]
   Genes: NOEMGP_02205 or NOEMGP_15755

137. D-mannose transport via ABC system (rxn13849_c0)
   H2O [cytosol] + ATP [cytosol] + D-Mannose [extracellular space] -> H+ [cytosol] + ADP [cytosol] + Phosphate [cytosol] + D-Mannose [cytosol]
   Genes: NOEMGP_06250 or NOEMGP_08330 or NOEMGP_13275

138. D-mannitol transport via ABC system (rxn13853_c0)
   H2O [cytosol] + ATP [cytosol] + D-Mannitol [extracellular space] -> H+ [cytosol] + ADP [cytosol] + Phosphate [cytosol] + D-Mannitol [cytosol]
   Genes: NOEMGP_08330

139. ATP phosphohydrolase (disaccharide-importing) (rxn18552_c0), EC 3.6.3.18
   H2O [cytosol] + ATP [cytosol] + Stachyose [extracellular space] -> H+ [cytosol] + ADP [cytosol] + Phosphate [cytosol] + Stachyose [cytosol]
   Genes: NOEMGP_08330

140. Deoxycholate transporter (rxn43262_c0)
   H+ [cytosol] + Deoxycholate [cytosol] <-> H+ [extracellular space] + Deoxycholate [extracellular space]
   Genes: NOEMGP_04340 or NOEMGP_17035 or NOEMGP_21135

141. folate ABC transporter (rxn90019_c0)
   H2O [cytosol] + ATP [cytosol] + Folate [extracellular space] -> H+ [cytosol] + ADP [cytosol] + Phosphate [cytosol] + Folate [cytosol]
   Genes: NOEMGP_16340

142. H2Ot5 (rxn05319_c0)
   H2O [extracellular space] <-> H2O [cytosol]
   MetaNetX MNXR98641

143. Ammonia transport via diffusion (rxn05466_c0)
   NH3 [extracellular space] <-> NH3 [cytosol]
   MetaNetX MNXR101950

144. CO2 transporter via diffusion (rxn05467_c0)
   CO2 [extracellular space] <-> CO2 [cytosol]
   MetaNetX MNXR96810

145. O2 transport via diffusion (rxn05468_c0)
   O2 [extracellular space] <-> O2 [cytosol]
   MetaNetX MNXR102090

146. 5-Methylthio-D-ribose transport in/out via proton symport (rxn05481_c0)
   H+ [extracellular space] + 5-Methylthio-D-ribose [extracellular space] <-> H+ [cytosol] + 5-Methylthio-D-ribose [cytosol]

147. (R)-Propane-1,2-diol transport via diffusion (extracellular to periplasm) (rxn07919_c0)
   (R)-1,2-Propanediol [cytosol] <-> (R)-1,2-Propanediol [extracellular space]
   MetaNetX MNXR94683

148. (S)-Propane-1,2-diol transport via diffusion (extracellular to periplasm) (rxn07921_c0)
   1,2-Propanediol [cytosol] <-> 1,2-Propanediol [extracellular space]

149. acetaldehyde transport via diffusion (extracellular to periplasm) (rxn08032_c0)
   Acetaldehyde [cytosol] <-> Acetaldehyde [extracellular space]

150. Cyanide transport via diffusion (extracellular to periplasm) (rxn08276_c0)
   HCN [cytosol] <-> HCN [extracellular space]

151. Dimethyl sulfoxide transport via diffusion (extracellular to periplasm) (rxn08358_c0)
   DMSO [cytosol] <-> DMSO [extracellular space]
   MetaNetX MNXR97533

152. Dimethyl sulfide transport via diffusion (extracellular to periplasm) (rxn08359_c0)
   Methyl sulfide [cytosol] <-> Methyl sulfide [extracellular space]

153. ethanol transport via diffusion (extracellular to periplasm) (rxn08428_c0)
   Ethanol [cytosol] <-> Ethanol [extracellular space]
   MetaNetX MNXR97980

154. formaldehyde transport via diffusion (extracellular to periplasm) (rxn08461_c0)
   Formaldehyde [cytosol] <-> Formaldehyde [extracellular space]

155. Glyceraldehyde transport via diffusion (extracellular to periplasm) (rxn08635_c0)
   D-Glyceraldehyde [cytosol] <-> D-Glyceraldehyde [extracellular space]

156. hydrogen peroxide transport via diffusion (external) (rxn08685_c0)
   H2O2 [cytosol] <-> H2O2 [extracellular space]
   MetaNetX MNXR98640

157. h2s transport (periplasm) (rxn08689_c0)
   H+ [cytosol] + H2S [cytosol] <-> H+ [extracellular space] + H2S [extracellular space]
   MetaNetX MNXR100494

158. hydrogen transport via diffusion (extracellular to periplasm) (rxn08691_c0)
   H2 [cytosol] <-> H2 [extracellular space]

159. Indole transport via diffusion (extracellular to periplasm) (rxn08751_c0)
   indol [cytosol] <-> indol [extracellular space]
   MetaNetX MNXR100836

160. nitrious oxide transport via diffusion (extracellular to periplasm) (rxn08966_c0)
   Nitrous oxide [cytosol] <-> Nitrous oxide [extracellular space]

161. nitric oxide transport via diffusion (extracellular to periplasm) (rxn09008_c0)
   NO [cytosol] <-> NO [extracellular space]

162. propanal transport via diffusion (extracellular to periplasm) (rxn09169_c0)
   Propanal [cytosol] <-> Propanal [extracellular space]

163. Trimethylamine N-oxide transport via diffusion (extracellular to periplasm) (rxn09317_c0)
   (CH3)3NO [cytosol] <-> (CH3)3NO [extracellular space]

164. Methanethiol Transport (rxn10470_c0)
   MTTL [extracellular space] <-> MTTL [cytosol]

165. Methane Transport (rxn10471_c0)
   Methane [extracellular space] <-> Methane [cytosol]
   MetaNetX MNXR96664

166. CO transporter via diffusion (rxn10480_c0)
   H+ [extracellular space] + CO [cytosol] <-> H+ [cytosol] + CO [extracellular space]
   MetaNetX MNXR96863

167. Methanol diffusion (rxn10570_c0)
   Methanol [extracellular space] <-> Methanol [cytosol]
   MetaNetX MNXR101464

168. Nitrogen exchange, diffusion (rxn10577_c0)
   N2 [extracellular space] <-> N2 [cytosol]

169. Ex16 (rxn31154_c0)
   hn [extracellular space] <-> hn [cytosol]

170. TrnRxn_cpd03662 (rxn39175_c0)
   n-Butanol [cytosol] <-> n-Butanol [extracellular space]

171. Acetone diffusion (rxn90022_c0)
   Acetone [cytosol] <-> Acetone [extracellular space]

172. rxn90023_c0
   1,3-Propanediol [cytosol] <-> 1,3-Propanediol [extracellular space]

173. Heme transport via ABC system (rxn05148_c0)
   H2O [cytosol] + ATP [cytosol] + Heme [extracellular space] -> H+ [cytosol] + ADP [cytosol] + Phosphate [cytosol] + Heme [cytosol]
   Genes: NOEMGP_05380 or NOEMGP_13625

174. heme-transporting ATPase (rxn09115_c0), EC 3.6.3.41
   H2O [cytosol] + ATP [cytosol] + Heme [cytosol] -> H+ [cytosol] + ADP [cytosol] + Phosphate [cytosol] + Heme [extracellular space]
   Genes: NOEMGP_05380 or NOEMGP_13625

175. zinc transport via ABC system (rxn05150_c0), EC 3.A.1.15.-, 7.2.2.s
   H2O [cytosol] + ATP [cytosol] + Zn2+ [extracellular space] -> H+ [cytosol] + ADP [cytosol] + Phosphate [cytosol] + Zn2+ [cytosol]
   Genes: NOEMGP_01235 or NOEMGP_09320 or NOEMGP_12710 or NOEMGP_14025 or NOEMGP_16795 or NOEMGP_18965
   MetaNetX MNXR105281

176. Zn2+-exporting ATPase (rxn09388_c0), EC 3.6.3.5, 7.2.2.j
   H2O [cytosol] + ATP [cytosol] + Zn2+ [cytosol] -> H+ [cytosol] + ADP [cytosol] + Phosphate [cytosol] + Zn2+ [extracellular space]
   Genes: NOEMGP_01235 or NOEMGP_09320 or NOEMGP_12710 or NOEMGP_14025 or NOEMGP_16795 or NOEMGP_18965
   MetaNetX MNXR105277

177. zinc (Zn+2) transport out via proton antiport (periplasm) (rxn09389_c0)
   Zn2+ [cytosol] + 2 H+ [extracellular space] <-> 2 H+ [cytosol] + Zn2+ [extracellular space]
   Genes: NOEMGP_06445 or NOEMGP_17035 or NOEMGP_21135
   MetaNetX MNXR105278

178. ATP phosphohydrolase (polar-amino-acid-importing) (rxn05151_c0), EC 3.6.3.21
   H2O [cytosol] + ATP [cytosol] + L-Lysine [extracellular space] -> H+ [cytosol] + ADP [cytosol] + Phosphate [cytosol] + L-Lysine [cytosol]
   Genes: NOEMGP_09360 or NOEMGP_09370 or NOEMGP_11760 or NOEMGP_17965
   MetaNetX MNXR101265

179. L-lysine transport out via proton antiport reversible (rxn05305_c0)
   L-Lysine [cytosol] + H+ [extracellular space] -> H+ [cytosol] + L-Lysine [extracellular space]
   Genes: NOEMGP_12825 or NOEMGP_14620

180. Lysine transporter (rxn08854_c0)
   L-Lysine [extracellular space] + H+ [extracellular space] <-> H+ [cytosol] + L-Lysine [cytosol]
   Genes: NOEMGP_12825 or NOEMGP_14620
   MetaNetX MNXR101266

181. ATP phosphohydrolase (polar-amino-acid-importing) (rxn05154_c0), EC 3.6.3.21, 3.A.1.3.-
   H2O [cytosol] + ATP [cytosol] + L-Arginine [extracellular space] -> H+ [cytosol] + ADP [cytosol] + Phosphate [cytosol] + L-Arginine [cytosol]
   Genes: NOEMGP_09360 or NOEMGP_09370 or NOEMGP_11760
   MetaNetX MNXR95952

182. Arginine symporter (rxn05303_c0)
   L-Arginine [extracellular space] + H+ [extracellular space] <-> H+ [cytosol] + L-Arginine [cytosol]
   Genes: NOEMGP_01045 or NOEMGP_02910 or NOEMGP_14620 or NOEMGP_16330 or NOEMGP_17385

183. L-arginine transport out via proton antiport (cytoplasm to periplasm) (rxn08154_c0)
   L-Arginine [cytosol] + H+ [extracellular space] -> H+ [cytosol] + L-Arginine [extracellular space]
   Genes: NOEMGP_01045 or NOEMGP_02910 or NOEMGP_14620 or NOEMGP_16330 or NOEMGP_17385

184. ATP phosphohydrolase (polar-amino-acid-importing) (rxn05155_c0), EC 3.6.3.21, 7.4.2.1
   H2O [cytosol] + ATP [cytosol] + L-Glutamine [extracellular space] -> H+ [cytosol] + ADP [cytosol] + Phosphate [cytosol] + L-Glutamine [cytosol]
   Genes: NOEMGP_09360 or NOEMGP_11760 or NOEMGP_17965
   MetaNetX MNXR100258

185. Na+ Glutamine symporter (rxn05216_c0)
   L-Glutamine [extracellular space] + Na+ [extracellular space] <-> L-Glutamine [cytosol] + Na+ [cytosol]
   Genes: NOEMGP_20145 or NOEMGP_22300

186. L-glutamine reversible transport via proton symport (rxn09678_c0)
   L-Glutamine [extracellular space] + H+ [extracellular space] <-> H+ [cytosol] + L-Glutamine [cytosol]
   Genes: NOEMGP_20145 or NOEMGP_22300

187. L-glutamine transport in via proton antiport (vacuolar) (rxn13301_c0)
   L-Glutamine [cytosol] + H+ [extracellular space] -> H+ [cytosol] + L-Glutamine [extracellular space]
   Genes: NOEMGP_20145 or NOEMGP_22300

188. ornithine transport via ABC system (rxn05156_c0), EC 3.6.3.21
   H2O [cytosol] + ATP [cytosol] + Ornithine [extracellular space] -> H+ [cytosol] + ADP [cytosol] + Phosphate [cytosol] + Ornithine [cytosol]
   Genes: NOEMGP_09360 or NOEMGP_11760
   MetaNetX MNXR102222

189. Arginine permease (rxn05628_c0)
   Ornithine [extracellular space] + H+ [extracellular space] <-> H+ [cytosol] + Ornithine [cytosol]
   Genes: NOEMGP_01045 or NOEMGP_02910 or NOEMGP_14620 or NOEMGP_16330

190. ornithine mitochondrial transport via proton antiport (rxn09731_c0)
   Ornithine [cytosol] + H+ [extracellular space] -> H+ [cytosol] + Ornithine [extracellular space]
   Genes: NOEMGP_01045 or NOEMGP_02910 or NOEMGP_14620 or NOEMGP_16330

191. monosaccharide-transporting ATPase (rxn05160_c0), EC 3.6.3.17
   H2O [cytosol] + ATP [cytosol] + D-Ribose [extracellular space] -> H+ [cytosol] + ADP [cytosol] + Phosphate [cytosol] + D-Ribose [cytosol]
   Genes: NOEMGP_07875 or NOEMGP_09290 or NOEMGP_17280
   MetaNetX MNXR104034

192. D-ribose transport out via ABC system (rxn05644_c0), EC 3.A.1.2.-
   H2O [cytosol] + ATP [cytosol] + D-Ribose [cytosol] -> H+ [cytosol] + ADP [cytosol] + Phosphate [cytosol] + D-Ribose [extracellular space]
   Genes: NOEMGP_07875 or NOEMGP_09290 or NOEMGP_17280

193. ATP phosphohydrolase (polar-amino-acid-importing) (rxn05164_c0), EC 3.6.3.21
   H2O [cytosol] + ATP [cytosol] + L-Histidine [extracellular space] -> H+ [cytosol] + ADP [cytosol] + Phosphate [cytosol] + L-Histidine [cytosol]
   Genes: NOEMGP_02210 or NOEMGP_02900 or NOEMGP_04320 or NOEMGP_09360 or NOEMGP_09370 or NOEMGP_11760
   MetaNetX MNXR100644

194. HISt2 (rxn05299_c0)
   L-Histidine [extracellular space] + H+ [extracellular space] <-> H+ [cytosol] + L-Histidine [cytosol]
   Genes: NOEMGP_14620 or NOEMGP_16820

195. L-histidine transport in via proton antiport (vacuolar) (rxn13314_c0)
   L-Histidine [cytosol] + H+ [extracellular space] -> H+ [cytosol] + L-Histidine [extracellular space]
   Genes: NOEMGP_14620 or NOEMGP_16820

196. Cobalt-ABC transport (rxn05166_c0)
   H2O [cytosol] + ATP [cytosol] + Co2+ [extracellular space] -> H+ [cytosol] + ADP [cytosol] + Phosphate [cytosol] + Co2+ [cytosol]
   Genes: NOEMGP_04940 or NOEMGP_14025 or NOEMGP_16340 or NOEMGP_16795

197. Cobalt (Co+2) ABC transporter (periplasm) (rxn08239_c0)
   H2O [cytosol] + ATP [cytosol] + Co2+ [cytosol] -> H+ [cytosol] + ADP [cytosol] + Phosphate [cytosol] + Co2+ [extracellular space]
   Genes: NOEMGP_04940 or NOEMGP_14025 or NOEMGP_16340 or NOEMGP_16795

198. cobalt (Co+2) transport out via proton antiport (periplasm) (rxn08240_c0)
   Co2+ [cytosol] + 2 H+ [extracellular space] <-> 2 H+ [cytosol] + Co2+ [extracellular space]
   Genes: NOEMGP_06445 or NOEMGP_17035 or NOEMGP_21135

199. ATP phosphohydrolase (polar-amino-acid-importing) (rxn05169_c0), EC 3.6.3.21
   H2O [cytosol] + ATP [cytosol] + L-Threonine [extracellular space] -> H+ [cytosol] + ADP [cytosol] + Phosphate [cytosol] + L-Threonine [cytosol]
   Genes: NOEMGP_02210 or NOEMGP_09360

200. THRt2 (rxn05300_c0)
   L-Threonine [extracellular space] + H+ [extracellular space] <-> H+ [cytosol] + L-Threonine [cytosol]
   Genes: NOEMGP_22300
   MetaNetX MNXR104850

201. L-threonine efflux transport via proton antiport (periplasm) (rxn09304_c0)
   L-Threonine [cytosol] + H+ [extracellular space] -> H+ [cytosol] + L-Threonine [extracellular space]
   Genes: NOEMGP_22300
   MetaNetX MNXR104851

202. L-threonine  via sodium symport (periplasm) (rxn09306_c0)
   L-Threonine [extracellular space] + Na+ [extracellular space] <-> L-Threonine [cytosol] + Na+ [cytosol]
   Genes: NOEMGP_22300

203. transport of l-threonine [cytosol-extraorganism](secondary antiport) (rxn12456_c0)
   L-Threonine [cytosol] + H+ [extracellular space] <-> H+ [cytosol] + L-Threonine [periplasm]
   Genes: NOEMGP_22300

204. nickel transport via ABC system (rxn05174_c0), EC 3.6.3.24, 7.2.2.i
   H2O [cytosol] + ATP [cytosol] + Ni2+ [extracellular space] -> H+ [cytosol] + ADP [cytosol] + Phosphate [cytosol] + Ni2+ [cytosol]
   Genes: NOEMGP_04940 or NOEMGP_05215 or NOEMGP_05220 or NOEMGP_06055 or NOEMGP_06075 or NOEMGP_06080 or NOEMGP_13625 or NOEMGP_14025 or NOEMGP_16795

205. Nickle (Ni+2) ABC transporter (periplasm) (rxn08989_c0)
   H2O [cytosol] + ATP [cytosol] + Ni2+ [cytosol] -> H+ [cytosol] + ADP [cytosol] + Phosphate [cytosol] + Ni2+ [extracellular space]
   Genes: NOEMGP_04940 or NOEMGP_05215 or NOEMGP_05220 or NOEMGP_06055 or NOEMGP_06075 or NOEMGP_06080 or NOEMGP_13625 or NOEMGP_14025 or NOEMGP_16795

206. nickle (Ni+2) transport out via proton antiport (periplasm) (rxn08990_c0)
   Ni2+ [cytosol] + 2 H+ [extracellular space] <-> 2 H+ [cytosol] + Ni2+ [extracellular space]
   Genes: NOEMGP_04340 or NOEMGP_06445 or NOEMGP_21135

207. spermidine transport via ABC system (rxn05175_c0), EC 3.6.3.31
   H2O [cytosol] + ATP [cytosol] + Spermidine [extracellular space] -> H+ [cytosol] + ADP [cytosol] + Phosphate [cytosol] + Spermidine [cytosol]
   Genes: NOEMGP_11965
   MetaNetX MNXR104494

208. spermidine transport in via proton antiport (rxn05652_c0)
   Spermidine [cytosol] + H+ [extracellular space] -> H+ [cytosol] + Spermidine [extracellular space]
   Genes: NOEMGP_21230
   MetaNetX MNXR104497

209. Transport of spermidine, extracellular (rxn09660_c0)
   Spermidine [extracellular space] + H+ [extracellular space] -> H+ [cytosol] + Spermidine [cytosol]
   Genes: NOEMGP_21230

210. nonpolar-amino-acid-transporting ATPase (rxn05179_c0), EC 3.6.3.22
   H2O [cytosol] + ATP [cytosol] + L-Isoleucine [extracellular space] -> H+ [cytosol] + ADP [cytosol] + Phosphate [cytosol] + L-Isoleucine [cytosol]
   Genes: NOEMGP_02210
   MetaNetX MNXR100821

211. L-isoleucine transport in via sodium symport (rxn05241_c0)
   L-Isoleucine [extracellular space] + Na+ [extracellular space] <-> L-Isoleucine [cytosol] + Na+ [cytosol]
   Genes: NOEMGP_07985
   MetaNetX MNXR100823

212. Branched chain amino acid:H+ symporter (Isoleucine) (rxn05244_c0)
   L-Isoleucine [extracellular space] + H+ [extracellular space] <-> H+ [cytosol] + L-Isoleucine [cytosol]
   Genes: NOEMGP_07985

213. L-isoleucine transport in via proton antiport (vacuolar) (rxn13321_c0)
   L-Isoleucine [cytosol] + H+ [extracellular space] -> H+ [cytosol] + L-Isoleucine [extracellular space]
   Genes: NOEMGP_07985
   MetaNetX MNXR100825

214. nonpolar-amino-acid-transporting ATPase (rxn05219_c0), EC 3.6.3.22
   H2O [cytosol] + ATP [cytosol] + L-Methionine [extracellular space] -> H+ [cytosol] + ADP [cytosol] + Phosphate [cytosol] + L-Methionine [cytosol]
   Genes: NOEMGP_02210 or NOEMGP_02900
   MetaNetX MNXR101489

215. L-methionine transport out via proton antiport (rxn05615_c0)
   L-Methionine [cytosol] + H+ [extracellular space] -> H+ [cytosol] + L-Methionine [extracellular space]
   Genes: NOEMGP_06030
   MetaNetX MNXR101491

216. L-methionine reversible transport via proton symport (rxn09672_c0)
   H+ [extracellular space] + L-Methionine [extracellular space] <-> H+ [cytosol] + L-Methionine [cytosol]
   Genes: NOEMGP_06030

217. ATP phosphohydrolase (polar-amino-acid-importing) (rxn05237_c0), EC 3.6.3.21
   H2O [cytosol] + ATP [cytosol] + L-Cysteine [extracellular space] -> H+ [cytosol] + ADP [cytosol] + Phosphate [cytosol] + L-Cysteine [cytosol]
   Genes: NOEMGP_17965 or NOEMGP_18675 or NOEMGP_21585
   MetaNetX MNXR97025

218. L-cysteine export via ABC system (cytoplasm to periplasm) (rxn08280_c0)
   H2O [cytosol] + ATP [cytosol] + L-Cysteine [cytosol] -> H+ [cytosol] + ADP [cytosol] + Phosphate [cytosol] + L-Cysteine [extracellular space]
   Genes: NOEMGP_17965 or NOEMGP_18675 or NOEMGP_21585
   MetaNetX MNXR97026

219. L-cysteine reversible transport via proton symport (rxn09690_c0)
   H+ [extracellular space] + L-Cysteine [extracellular space] <-> H+ [cytosol] + L-Cysteine [cytosol]
   Genes: NOEMGP_21135 or NOEMGP_22300
   MetaNetX MNXR97027

220. L-asparagine transport in via proton symport (rxn05508_c0)
   H+ [extracellular space] + L-Asparagine [extracellular space] <-> H+ [cytosol] + L-Asparagine [cytosol]
   Genes: NOEMGP_20145
   MetaNetX MNXR96066

221. L-asparagine transport in via proton antiport (vacuolar) (rxn13229_c0)
   L-Asparagine [cytosol] + H+ [extracellular space] -> H+ [cytosol] + L-Asparagine [extracellular space]
   Genes: NOEMGP_20145

222. L-asparagine transport via ABC system (periplasm) (rxn08160_c0), EC 3.6.3.21
   H2O [cytosol] + ATP [cytosol] + L-Asparagine [extracellular space] -> H+ [cytosol] + ADP [cytosol] + Phosphate [cytosol] + L-Asparagine [cytosol]
   Genes: NOEMGP_09360 or NOEMGP_11760

223. calcium efflux  via ABC system (rxn05513_c0), EC 3.6.3.-, 3.6.3.8, 7.2.2.h
   H2O [cytosol] + ATP [cytosol] + Ca2+ [cytosol] -> H+ [cytosol] + ADP [cytosol] + Phosphate [cytosol] + Ca2+ [extracellular space]
   Genes: NOEMGP_06055 or NOEMGP_09715 or NOEMGP_14025 or NOEMGP_20775
   MetaNetX MNXR96435

224. calcium transport in/out via proton antiporter (rxn05514_c0), EC 2.A.19.-.-
   2 H+ [extracellular space] + Ca2+ [cytosol] <-> 2 H+ [cytosol] + Ca2+ [extracellular space]
   Genes: NOEMGP_06445

225. calcium transport via ABC system (rxn10447_c0), EC 3.6.3.-
   H2O [cytosol] + ATP [cytosol] + Ca2+ [extracellular space] -> H+ [cytosol] + ADP [cytosol] + Phosphate [cytosol] + Ca2+ [cytosol]
   Genes: NOEMGP_06055 or NOEMGP_09715 or NOEMGP_14025 or NOEMGP_20775
   MetaNetX MNXR96434

226. calcium / sodium antiporter (1:1) (rxn08188_c0)
   3 Na+ [extracellular space] + Ca2+ [cytosol] -> 3 Na+ [cytosol] + Ca2+ [extracellular space]
   Genes: NOEMGP_06445

227. Cadmium-translocating P-type ATPase (rxn05516_c0), EC 3.6.3.3, 3.6.3.46, 3.A.3.-.-
   H2O [cytosol] + ATP [cytosol] + Cd2+ [cytosol] -> H+ [cytosol] + ADP [cytosol] + Phosphate [cytosol] + Cd2+ [extracellular space]
   Genes: NOEMGP_01235 or NOEMGP_06055 or NOEMGP_14025 or NOEMGP_16795

228. cadmium (Cd+2) transport out via proton antiport (periplasm) (rxn08196_c0)
   H+ [extracellular space] + Cd2+ [cytosol] <-> H+ [cytosol] + Cd2+ [extracellular space]
   Genes: NOEMGP_17035 or NOEMGP_21135

229. cadmium transport in via ABC system (rxn10453_c0)
   H2O [cytosol] + ATP [cytosol] + Cd2+ [extracellular space] -> H+ [cytosol] + ADP [cytosol] + Phosphate [cytosol] + Cd2+ [cytosol]
   Genes: NOEMGP_01235 or NOEMGP_06055 or NOEMGP_14025 or NOEMGP_16795

230. Copper-transporting ATPase (rxn05528_c0), EC 3.6.3.-, 3.6.3.4, 3.A.3.-.-
   H2O [cytosol] + ATP [cytosol] + Cu2+ [cytosol] -> H+ [cytosol] + ADP [cytosol] + Phosphate [cytosol] + Cu2+ [extracellular space]
   Genes: NOEMGP_01235 or NOEMGP_14025 or NOEMGP_16795
   MetaNetX MNXR96950

231. copper transport out via proton antiport (rxn08275_c0)
   H+ [extracellular space] + Cu2+ [cytosol] <-> H+ [cytosol] + Cu2+ [extracellular space]
   Genes: NOEMGP_04340 or NOEMGP_17035 or NOEMGP_21135

232. Copper transport via ABC system (rxn10481_c0)
   H2O [cytosol] + ATP [cytosol] + Cu2+ [extracellular space] -> H+ [cytosol] + ADP [cytosol] + Phosphate [cytosol] + Cu2+ [cytosol]
   Genes: NOEMGP_01235 or NOEMGP_14025 or NOEMGP_16795

233. ATP phosphohydrolase (molybdate-importing) (rxn05619_c0), EC 3.6.3.29, 3.A.1.8.-
   H2O [cytosol] + ATP [cytosol] + Molybdate [extracellular space] -> H+ [cytosol] + ADP [cytosol] + Phosphate [cytosol] + Molybdate [cytosol]
   Genes: NOEMGP_08330 or NOEMGP_13585 or NOEMGP_15755
   MetaNetX MNXR101689

234. molybdate transport via diffusion (extracellular to periplasm) (rxn08956_c0)
   Molybdate [cytosol] <-> Molybdate [extracellular space]

235. nitrite transport in via proton symport, reversible (rxn05625_c0)
   H+ [extracellular space] + Nitrite [extracellular space] <-> H+ [cytosol] + Nitrite [cytosol]
   Genes: NOEMGP_00240

236. nitrite transport out via proton antiport (rxn05626_c0)
   Nitrite [cytosol] + H+ [extracellular space] -> H+ [cytosol] + Nitrite [extracellular space]
   Genes: NOEMGP_00240
   MetaNetX MNXR101985

237. Transport of succinate, extracellular (rxn05654_c0), EC 2.A.56.-.-
   2 H+ [extracellular space] + Succinate [extracellular space] <-> 2 H+ [cytosol] + Succinate [cytosol]
   Genes: NOEMGP_14620 or NOEMGP_15230 or NOEMGP_22300

238. succinate transport out via proton antiport (periplasm) (rxn09270_c0)
   Succinate [cytosol] + H+ [extracellular space] -> H+ [cytosol] + Succinate [extracellular space]
   Genes: NOEMGP_14620 or NOEMGP_15230 or NOEMGP_22300